Phospholipid Biosynthesis CL(10:0/16:1(11Z)/18:1(9Z)/22:0) (PW756976)

Organism: Escherichia coli
Category: Metabolic

Description:
Phospholipids are membrane components in E. coli. The major phospholipids of E. coli are phosphatidylethanolamine, phosphatidylglycerol and cardiolipin. All phospholipids contain sn-glycerol-3-phosphate esterified with fatty acids at the sn-1 and sn-2 positions. The reaction starts from a glycerone phosphate (dihydroxyacetone phosphate) produced in glycolysis. The glycerone phosphate is transformed to a sn-glycerol 3-phosphate (glycerol 3 phosphate) by NADPH driven glycerol-3-phosphate dehydrogenase. Sn-glycerol 3-phosphate is transformed to a 1-acyl-sn-glycerol 3-phosphate(1-oleyl-2-lyso-phosphatidate , 1-palmitoylglycerol 3-phosphate , 1-stearoyl-sn-glycerol 3-phosphate). This can be achieve by a sn-glycerol-3-phosphate 1-0-acyltransferase that interacts either with a long-chain acyl-CoA or with an acyl-[acp]. The 1-acyl-sn-glycerol 3-phosphate is transformed into a 1,2-diacyl-sn-glycerol 3-phosphate through a 1-acylglycerol-3-phosphate O-acyltransferase. This compound is then converted into a CPD-diacylglycerol through a CTP (phosphatidate cytididyltransferase. CPD-diacylglycerol can be transformed either to a L-1-phosphatidylserine or a L-1-phosphatidylglycerol-phosphate through a phosphatidylserine synthase or a phosphatidylglycerophosphate synthase respectively. The L-1-phosphatidylserine transforms into L-1-phosphatidylethanolamine through a phosphatidylserine decarboxylase, o the other hand L-1-phosphatidylglycerol-phosphate gets transformed into a L-1-phosphatidyl-glycerol through a phosphatidylglycerophosphatase. These 2 products combines produce a cardiolipin and a ethanolamine. The L-1 phosphatidyl-glycerol can also interact with cardiolipin synthase resulting in a glycerol and a cardiolipin.

Proteins:
Glycerol-3-phosphate dehydrogenase [NAD(P)+] (gpsA, P0A6S7); Glycerol-3-phosphate acyltransferase (plsB, P0A7A7); 1-acyl-sn-glycerol-3-phosphate acyltransferase (plsC, P26647); Phosphatidate cytidylyltransferase (cdsA, P0ABG1); CDP-diacylglycerol--serine O-phosphatidyltransferase (pssA, P23830); Phosphatidylserine decarboxylase proenzyme (psd, P0A8K1); CDP-diacylglycerol--glycerol-3-phosphate 3-phosphatidyltransferase (pgsA, P0ABF8); Phosphatidylglycerophosphatase B (pgpB, P0A924); Phosphatidylglycerophosphatase A (pgpA, P18200); Cardiolipin synthase C (clsC, P75919)

Metabolites:
Carbon dioxide; CDP-DG(10:0/16:1(11Z)); Coenzyme A; Cytidine monophosphate; Cytidine triphosphate; Decanoyl-CoA; DG(10:0/16:1(11Z)/0:0); Dihydroxyacetone phosphate; Ethanolamine; Glycerol 3-phosphate; Hydrogen Ion; L-Serine; LysoPA(10:0/0:0); NADP; NADPH; PE(10:0/16:1(11Z)); PG(10:0/16:1(11Z)); PGP(10:0/16:1(11Z)); Phosphate; PS(10:0/16:1(11Z)); Pyrophosphate; Water

Reactions among these elements:
1. Dihydroxyacetone phosphate + Hydrogen Ion + NADPH => NADP + Glycerol 3-phosphate; catalysed by glycerol-3-phosphate dehydrogenase (aerobic) (gpsA)
2. CDP-DG(10:0/16:1(11Z)) + Glycerol 3-phosphate => PGP(10:0/16:1(11Z)) + Hydrogen Ion + Cytidine monophosphate; catalysed by CDP-diacylglycerol--glycerol-3-phosphate 3-phosphatidyltransferase
3. Decanoyl-CoA + Glycerol 3-phosphate => Coenzyme A + LysoPA(10:0/0:0); catalysed by Glycerol-3-phosphate acyltransferase, glycerol-3-phosphate acyltransferase (plsB)

References:
PMID 26443744